Histidine metabolism in Escherichia coli O104 H4 str 2009EL 2050
Subsystem of AGORA2 Escherichia coli O104 H4 str 2009EL 2050, a genome-scale metabolic model of Escherichia coli O104 H4 str 2009EL 2050, version 2.01. It holds 16 reactions and 18 genes.

- ATP + 5-Phospho-alpha-D-ribose 1-diphosphate -> Diphosphate + 1-(5-Phosphoribosyl)-ATP in the cytosol. ATP phosphoribosyltransferase (EC 2.4.2.17), encoded by 1134782.3.1936_1.peg. MetaNetX MNXR68424.
- H2O + 1-(5-Phosphoribosyl)-ATP -> H+ + Diphosphate + 1-(5-Phosphoribosyl)-AMP in the cytosol. phosphoribosyl-ATP pyrophosphatase (EC 3.6.1.31), encoded by 1134782.3.1929_5_4.peg. MetaNetX MNXR4426.
- H2O + 1-(5-Phosphoribosyl)-AMP -> 1-(5-Phosphoribosyl)-5-[(5-phosphoribosylamino)methylideneamino]imidazole-4-carboxamide in the cytosol. phosphoribosyl-AMP cyclohydrolase (EC 3.5.4.19), encoded by 1134782.3.1929_5_4.peg. MetaNetX MNXR4424.
- 1-(5-Phosphoribosyl)-5-[(5-phosphoribosylamino)methylideneamino]imidazole-4-carboxamide <-> 5-[(5-phospho-1-deoxyribulos-1-ylamino)methylideneamino]-1-(5-phosphoribosyl)imidazole-4-carboxamide in the cytosol. 1-(5-phosphoribosyl)-5-[(5-phosphoribosylamino)methylideneamino)imidazole-4-carboxamide isomerase (EC 5.3.1.16), encoded by 1134782.3.1931_6.peg. MetaNetX MNXR4439.
- L-glutamine + 5-[(5-phospho-1-deoxyribulos-1-ylamino)methylideneamino]-1-(5-phosphoribosyl)imidazole-4-carboxamide -> 5-Amino-1-(5-Phospho-D-ribosyl)imidazole-4-carboxamide + D-erythro-1-(Imidazol-4-yl)glycerol 3-phosphate + L-glutamate + H+ in the cytosol. Imidazole-glycerol-3-phosphate synthase (EC 2.4.2.-), encoded by 1134782.3.1932_7.peg. MetaNetX MNXR31741.
- D-erythro-1-(Imidazol-4-yl)glycerol 3-phosphate -> H2O + 3-(Imidazol-4-yl)-2-oxopropyl phosphate in the cytosol. imidazoleglycerol-phosphate dehydratase (EC 4.2.1.19), encoded by 1134782.3.1933_11_8.peg. MetaNetX MNXR3090.
- 2-Oxoglutarate + L-Histidinol phosphate <-> L-glutamate + 3-(Imidazol-4-yl)-2-oxopropyl phosphate in the cytosol. Histidinol-phosphate aminotransferase (EC 2.6.1.9), encoded by 1134782.3.1934_9.peg. MetaNetX MNXR31722.
- N-Formimidoyl-L-glutamate + H2O + H+ -> Formamide + L-glutamate in the cytosol. formimidoylglutamase (EC 3.5.3.8), encoded by O3M_RS24810. MetaNetX MNXR33152.
- H2O + L-Histidinol phosphate -> L-Histidinol + phosphate in the cytosol. histidinol-phosphatase (EC 3.1.3.15), encoded by 1134782.3.1933_11_8.peg. MetaNetX MNXR2969.
- H2O + L-Histidinol + 2 NAD+ -> 3 H+ + L-histidine + 2 NADH in the cytosol. histidinol dehydrogenase (EC 1.1.1.23), encoded by 1134782.3.1935_15.peg. MetaNetX MNXR2968.
- H+ + L-histidine -> CO2 + Histamine in the cytosol. Histidine Decarboxylase (EC 4.1.1.22, 4.1.1.28), encoded by O3M_RS25075 or WP_001005579.1. Rhea 20843; KEGG R01167; MetaNetX MNXR100581.
- L-Histidinol + NAD+ <-> H+ + L-Histidinal + NADH in the cytosol. L-histidinol:NAD+ oxidoreductase, encoded by (O3M_RS09600 or WP_001386882.1) or (O3M_RS09600 or WP_001386882.1). MetaNetX MNXR58251.
- H2O + L-Histidinal + NAD+ -> 2 H+ + L-histidine + NADH in the cytosol. L-histidinal:NAD+ oxidoreductase, encoded by (WP_001386882.1 or O3M_RS09600) or (WP_001386882.1 or O3M_RS09600). MetaNetX MNXR59227.
- H2O + imidazole-4-acetaldehyde + NAD+ -> 2 H+ + imidazol-4-ylacetate + NADH in the cytosol. Imidazole Acetaldeyde Dehydrogenase (EC 1.2.1.3), encoded by WP_001075711.1 or WP_000153502.1 or WP_000115944.1 or WP_000183978.1. Rhea 31062; KEGG R04065; MetaNetX MNXR95745.
- H2O + Indole-3-acetamide -> indole-3-acetate + Ammonium in the cytosol. iad[c] amidohydrolase (EC 3.5.1.4), encoded by O3M_RS21090. MetaNetX MNXR81679.
- H2O + N-Formyl-L-aspartate <-> L-aspartate + Formate in the cytosol. N-Formyl-L-aspartate amidohydrolase, encoded by O3M_RS11510.